Microbial metabolism in diverse environments - Chlorobium phaeobacteroides BS1
KEGG pathway cpb01120
Organism: Chlorobium phaeobacteroides BS1 (Prokaryotes > Bacteria > Chlorobiota > Chlorobium)
Projected from a reference pathway through KEGG orthologs, so not all of it need apply to this organism.
Class: Pathway map

Reductive citrate cycle (Arnon-Buchanan cycle) (module M00173, complete in this genome)
1) Acetyl-CoA <=> Pyruvate. 2 Reduced ferredoxin + Acetyl-CoA + CO2 + 2 H+ <=> 2 Oxidized ferredoxin + Pyruvate + CoA (R01196, EC 1.2.7.1, 1.2.7.11). Catalysed by 2-oxoglutarate/2-oxoacid ferredoxin oxidoreductase subunit alpha: Cphamn1_0327, Cphamn1_1033; 2-oxoglutarate/2-oxoacid ferredoxin oxidoreductase subunit beta: Cphamn1_0326, Cphamn1_1034; pyruvate-ferredoxin/flavodoxin oxidoreductase: Cphamn1_0589. Alternatively: Pyruvate + CoA + Oxidized flavodoxin <=> Acetyl-CoA + CO2 + Reduced flavodoxin (R10866, EC 1.2.8.1). Catalysed by pyruvate-ferredoxin/flavodoxin oxidoreductase: Cphamn1_0589.
2) Pyruvate <=> Phosphoenolpyruvate. ATP + Pyruvate + Orthophosphate <=> AMP + Phosphoenolpyruvate + Diphosphate (R00206, EC 2.7.9.1). Catalysed by pyruvate, orthophosphate dikinase: Cphamn1_0523.
3) Phosphoenolpyruvate <=> Oxaloacetate. Orthophosphate + Oxaloacetate <=> H2O + Phosphoenolpyruvate + CO2 (R00345, EC 4.1.1.31). Catalysed by phosphoenolpyruvate carboxylase: Cphamn1_0577.
* Alternative to steps 2-3: Pyruvate <=> Oxaloacetate. ATP + Pyruvate + HCO3- <=> ADP + Orthophosphate + Oxaloacetate (R00344, EC 6.4.1.1). Catalysed by pyruvate carboxylase subunit B: Cphamn1_1200.
4) Oxaloacetate <=> (S)-Malate. (S)-Malate + NAD+ <=> Oxaloacetate + NADH + H+ (R00342, EC 1.1.1.37). Catalysed by malate dehydrogenase: Cphamn1_0832.
5) (S)-Malate <=> Fumarate. (S)-Malate <=> Fumarate + H2O (R01082, EC 4.2.1.2). Catalysed by fumarate hydratase, class II: Cphamn1_1189.
6) Fumarate <=> Succinate. Quinone + Succinate <=> Hydroquinone + Fumarate (R02164, EC 1.3.5.1). Catalysed by succinate dehydrogenase flavoprotein subunit: Cphamn1_0284, Cphamn1_2514; succinate dehydrogenase iron-sulfur subunit: Cphamn1_0285, Cphamn1_1699; succinate dehydrogenase cytochrome b subunit: Cphamn1_0286, Cphamn1_2516; succinate dehydrogenase membrane anchor subunit: Cphamn1_2515.
7) Succinate <=> Succinyl-CoA. ATP + Succinate + CoA <=> ADP + Orthophosphate + Succinyl-CoA (R00405, EC 6.2.1.5). Catalysed by succinyl-CoA synthetase alpha subunit: Cphamn1_0437; succinyl-CoA synthetase beta subunit: Cphamn1_0667.
8) Succinyl-CoA <=> 2-Oxoglutarate. 2 Reduced ferredoxin + Succinyl-CoA + CO2 + 2 H+ <=> 2 Oxidized ferredoxin + 2-Oxoglutarate + CoA (R01197, EC 1.2.7.11, 1.2.7.3). Catalysed by 2-oxoglutarate/2-oxoacid ferredoxin oxidoreductase subunit alpha: Cphamn1_0327, Cphamn1_1033; 2-oxoglutarate/2-oxoacid ferredoxin oxidoreductase subunit beta: Cphamn1_0326, Cphamn1_1034.
9) 2-Oxoglutarate <=> Isocitrate. Isocitrate + NADP+ <=> 2-Oxoglutarate + CO2 + NADPH + H+ (R00267, EC 1.1.1.42). Catalysed by isocitrate dehydrogenase: Cphamn1_0799.
10) Isocitrate <=> cis-Aconitate. Isocitrate <=> cis-Aconitate + H2O (R01900, EC 4.2.1.3). Catalysed by aconitate hydratase 2 / 2-methylisocitrate dehydratase: Cphamn1_1817; aconitate hydratase A / 2-methylisocitrate dehydratase: Cphamn1_2466.
11) cis-Aconitate <=> Citrate. Citrate <=> cis-Aconitate + H2O (R01325, EC 4.2.1.3). Catalysed by aconitate hydratase 2 / 2-methylisocitrate dehydratase: Cphamn1_1817; aconitate hydratase A / 2-methylisocitrate dehydratase: Cphamn1_2466.
12) Citrate <=> (3S)-Citryl-CoA. Reaction R01322. No gene is listed for this step.
13) (3S)-Citryl-CoA <=> Oxaloacetate + Acetyl-CoA. Reaction R00354. No gene is listed for this step.
* Alternative to steps 12-13: Citrate <=> Acetyl-CoA. ATP + Citrate + CoA <=> ADP + Orthophosphate + Acetyl-CoA + Oxaloacetate (R00352, EC 2.3.3.8). Catalysed by ATP-citrate lyase alpha-subunit: Cphamn1_1351; ATP-citrate lyase beta-subunit: Cphamn1_1350.

Pentose phosphate pathway (Pentose phosphate cycle) (module M00004, complete in this genome)
1) beta-D-Glucose 6-phosphate <=> D-Glucono-1,5-lactone 6-phosphate. beta-D-Glucose 6-phosphate + NADP+ <=> D-Glucono-1,5-lactone 6-phosphate + NADPH + H+ (R02736, EC 1.1.1.363, 1.1.1.49). Catalysed by glucose-6-phosphate 1-dehydrogenase: Cphamn1_2104. Alternatively: beta-D-Glucose 6-phosphate + NAD+ <=> D-Glucono-1,5-lactone 6-phosphate + NADH + H+ (R10907, EC 1.1.1.363). Catalysed by glucose-6-phosphate 1-dehydrogenase: Cphamn1_2104.
2) D-Glucono-1,5-lactone 6-phosphate <=> 6-Phospho-D-gluconate. D-Glucono-1,5-lactone 6-phosphate + H2O <=> 6-Phospho-D-gluconate (R02035, EC 3.1.1.31). Catalysed by 6-phosphogluconolactonase: Cphamn1_2103.
3) 6-Phospho-D-gluconate <=> D-Ribulose 5-phosphate. 6-Phospho-D-gluconate + NADP+ <=> D-Ribulose 5-phosphate + CO2 + NADPH + H+ (R01528, EC 1.1.1.44). Catalysed by 6-phosphogluconate dehydrogenase: Cphamn1_2105. Alternatively: 6-Phospho-D-gluconate + NAD+ <=> D-Ribulose 5-phosphate + CO2 + NADH + H+ (R10221, EC 1.1.1.343). Catalysed by 6-phosphogluconate dehydrogenase: Cphamn1_2105.
4) D-Ribulose 5-phosphate <=> D-Xylulose 5-phosphate (R01529, EC 5.1.3.1). Catalysed by ribulose-phosphate 3-epimerase: Cphamn1_0536.
5) From the product of step 3: D-Ribulose 5-phosphate <=> D-Ribose 5-phosphate. D-Ribose 5-phosphate <=> D-Ribulose 5-phosphate (R01056, EC 5.3.1.6). Catalysed by ribose 5-phosphate isomerase B: Cphamn1_1322.
6) D-Ribose 5-phosphate + D-Xylulose 5-phosphate <=> Sedoheptulose 7-phosphate + D-Glyceraldehyde 3-phosphate. Sedoheptulose 7-phosphate + D-Glyceraldehyde 3-phosphate <=> D-Ribose 5-phosphate + D-Xylulose 5-phosphate (R01641, EC 2.2.1.1). Catalysed by transketolase: Cphamn1_1107, Cphamn1_1178, Cphamn1_2102.
7) Sedoheptulose 7-phosphate + D-Glyceraldehyde 3-phosphate <=> D-Erythrose 4-phosphate + D-Fructose 6-phosphate (R08575, EC 2.2.1.2). Catalysed by transaldolase: Cphamn1_2476.
8) D-Erythrose 4-phosphate + D-Xylulose 5-phosphate <=> D-Fructose 6-phosphate + D-Glyceraldehyde 3-phosphate. D-Fructose 6-phosphate + D-Glyceraldehyde 3-phosphate <=> D-Erythrose 4-phosphate + D-Xylulose 5-phosphate (R01067, EC 2.2.1.1). Catalysed by transketolase: Cphamn1_1107, Cphamn1_1178, Cphamn1_2102.
9) D-Fructose 6-phosphate <=> alpha-D-Glucose 6-phosphate. alpha-D-Glucose 6-phosphate <=> D-Fructose 6-phosphate (R13199, EC 5.3.1.9). Catalysed by glucose-6-phosphate isomerase: Cphamn1_1140.
10) alpha-D-Glucose 6-phosphate <=> beta-D-Glucose 6-phosphate (R02739, EC 5.3.1.9). Catalysed by glucose-6-phosphate isomerase: Cphamn1_1140.

Dissimilatory sulfate reduction, sulfate => H2S (module M00596, complete in this genome)
1) Sulfate <=> Adenylyl sulfate. ATP + Sulfate <=> Diphosphate + Adenylyl sulfate (R00529, EC 2.7.7.4). Catalysed by sulfate adenylyltransferase: Cphamn1_1839.
2) Adenylyl sulfate <=> Sulfite. AMP + Sulfite + FAD <=> Adenylyl sulfate + FADH2 (R08553, EC 1.8.99.2). Catalysed by adenylylsulfate reductase, subunit A: Cphamn1_1837; adenylylsulfate reductase, subunit B: Cphamn1_1838.
3) Sulfite <=> Protein-trisulfide. Protein-trisulfide + NAD+ + 3 H2O <=> Protein dithiol + Sulfite + NADH + H+ (R00861, EC 1.8.1.22). Catalysed by dissimilatory sulfite reductase alpha subunit: Cphamn1_1857; dissimilatory sulfite reductase beta subunit: Cphamn1_1856; dissimilatory sulfite reductase flavoprotein subunit: Cphamn1_1855.
4) Protein-trisulfide <=> Hydrogen sulfide. Hydrogen sulfide + Protein dithiol + 2 p-Benzoquinone <=> Protein-trisulfide + 2 Hydroquinone (R13227, EC 1.8.5.10). Catalysed by [DsrC]-trisulfide reductase subunit M: Cphamn1_1849; [DsrC]-trisulfide reductase subunit K: Cphamn1_1848; [DsrC]-trisulfide reductase subunit O: Cphamn1_1846; [DsrC]-trisulfide reductase subunit P: Cphamn1_1845.

Reductive pentose phosphate cycle (Calvin cycle) (module M00165, partly present)
1) CO2 + D-Ribulose 1,5-bisphosphate <=> 3-Phospho-D-glycerate. D-Ribulose 1,5-bisphosphate + CO2 + H2O <=> 2 3-Phospho-D-glycerate (R00024, EC 4.1.1.39). Catalysed by ribulose-bisphosphate carboxylase large chain: Cphamn1_2007.
2) 3-Phospho-D-glycerate <=> 3-Phospho-D-glyceroyl phosphate. ATP + 3-Phospho-D-glycerate <=> ADP + 3-Phospho-D-glyceroyl phosphate (R01512, EC 2.7.2.3). Catalysed by phosphoglycerate kinase: Cphamn1_2535.
3) 3-Phospho-D-glyceroyl phosphate <=> D-Glyceraldehyde 3-phosphate. D-Glyceraldehyde 3-phosphate + Orthophosphate + NAD+ <=> 3-Phospho-D-glyceroyl phosphate + NADH + H+ (R01061, EC 1.2.1.12). Catalysed by glyceraldehyde 3-phosphate dehydrogenase (phosphorylating): Cphamn1_0857.
4) D-Glyceraldehyde 3-phosphate <=> Glycerone phosphate (R01015, EC 5.3.1.1). Catalysed by triosephosphate isomerase (TIM): Cphamn1_0908.
5) D-Glyceraldehyde 3-phosphate + Glycerone phosphate <=> D-Fructose 1,6-bisphosphate. D-Fructose 1,6-bisphosphate <=> Glycerone phosphate + D-Glyceraldehyde 3-phosphate (R01068, EC 4.1.2.13). Catalysed by fructose-bisphosphate aldolase, class II: Cphamn1_1325.
6) D-Fructose 1,6-bisphosphate <=> D-Fructose 6-phosphate. D-Fructose 1,6-bisphosphate + H2O <=> D-Fructose 6-phosphate + Orthophosphate (R00762, EC 3.1.3.11). Catalysed by fructose-1,6-bisphosphatase I: Cphamn1_1796.
7) D-Fructose 6-phosphate + D-Glyceraldehyde 3-phosphate <=> D-Erythrose 4-phosphate + D-Xylulose 5-phosphate. Reaction R01067 (Cphamn1_1107, Cphamn1_1178, Cphamn1_2102), as in step 8 of module M00004.
8) D-Erythrose 4-phosphate + Glycerone phosphate <=> Sedoheptulose 1,7-bisphosphate. Sedoheptulose 1,7-bisphosphate <=> Glycerone phosphate + D-Erythrose 4-phosphate (R01829, EC 4.1.2.13). Catalysed by fructose-bisphosphate aldolase, class II: Cphamn1_1325.
9) From the product of step 7: D-Erythrose 4-phosphate + D-Fructose 6-phosphate <=> Sedoheptulose 7-phosphate + D-Glyceraldehyde 3-phosphate. Reaction R08575 (Cphamn1_2476), as in step 7 of module M00004.
10) From the product of step 8: Sedoheptulose 1,7-bisphosphate <=> Sedoheptulose 7-phosphate. Reaction R01845. No gene is listed for this step.
11) Sedoheptulose 7-phosphate + D-Glyceraldehyde 3-phosphate <=> D-Ribose 5-phosphate + D-Xylulose 5-phosphate. Reaction R01641 (Cphamn1_1107, Cphamn1_1178, Cphamn1_2102), as in step 6 of module M00004.
12) D-Ribose 5-phosphate <=> D-Ribulose 5-phosphate. Reaction R01056 (Cphamn1_1322), as in step 5 of module M00004.
13) From the product of step 11: D-Xylulose 5-phosphate <=> D-Ribulose 5-phosphate. Reaction R01529 (Cphamn1_0536), as in step 4 of module M00004.
14) D-Ribulose 5-phosphate <=> D-Ribulose 1,5-bisphosphate. Reaction R01523. No gene is listed for this step.

Further reactions
* Acetyl-CoA <=> Malonyl-CoA. ATP + Acetyl-CoA + HCO3- <=> ADP + Orthophosphate + Malonyl-CoA (R00742, EC 6.4.1.2). Catalysed by acetyl-CoA carboxylase, biotin carboxylase subunit: Cphamn1_0321; acetyl-CoA carboxylase carboxyl transferase subunit alpha: Cphamn1_0325; acetyl-CoA carboxylase carboxyl transferase subunit beta: Cphamn1_2039; acetyl-CoA carboxylase biotin carboxyl carrier protein: Cphamn1_0322.
* Propenoyl-CoA <=> Propanoyl-CoA. Propanoyl-CoA + NADP+ <=> Propenoyl-CoA + NADPH + H+ (R00919, EC 1.3.1.-). Catalysed by acrylyl-CoA reductase (NADPH): Cphamn1_1510.
* (S)-Methylmalonyl-CoA <=> (R)-Methylmalonyl-CoA. (R)-Methylmalonyl-CoA <=> (S)-Methylmalonyl-CoA (R02765, EC 5.1.99.1). Catalysed by methylmalonyl-CoA/ethylmalonyl-CoA epimerase: Cphamn1_1175.
* (R)-Methylmalonyl-CoA <=> Succinyl-CoA (R00833, EC 5.4.99.2). Catalysed by methylmalonyl-CoA mutase: Cphamn1_1173.
* (2S)-Ethylmalonyl-CoA <=> (2R)-Ethylmalonyl-CoA (R09979, EC 5.1.99.1). Catalysed by methylmalonyl-CoA/ethylmalonyl-CoA epimerase: Cphamn1_1175.
* Oxaloacetate + Acetyl-CoA <=> Citrate. Citrate + CoA <=> Acetyl-CoA + H2O + Oxaloacetate (R00351, EC 2.3.3.1). Catalysed by citrate synthase: Cphamn1_2068.
* Isocitrate <=> Oxalosuccinate. Isocitrate + NADP+ <=> Oxalosuccinate + NADPH + H+ (R01899, EC 1.1.1.42). Catalysed by isocitrate dehydrogenase: Cphamn1_0799.
* Oxalosuccinate <=> 2-Oxoglutarate. Oxalosuccinate <=> 2-Oxoglutarate + CO2 (R00268, EC 1.1.1.42). Catalysed by isocitrate dehydrogenase: Cphamn1_0799.
* 2-Oxoglutarate <=> L-Glutamate. L-Glutamate + NADP+ + H2O <=> 2-Oxoglutarate + Ammonia + NADPH + H+ (R00248, EC 1.4.1.13). Catalysed by glutamate synthase (NADPH) large chain: Cphamn1_0672; glutamate synthase (NADPH) small chain: Cphamn1_0455, Cphamn1_0673.
* 5-Oxopentanoate <=> Glutarate. 5-Oxopentanoate + NAD+ + H2O <=> Glutarate + NADH + H+ (R02401, EC 1.2.1.20). Catalysed by succinate-semialdehyde dehydrogenase / glutarate-semialdehyde dehydrogenase: Cphamn1_2056.
* Glycine <=> L-Serine. 5,10-Methylenetetrahydrofolate + Glycine + H2O <=> Tetrahydrofolate + L-Serine (R00945, EC 2.1.2.1). Catalysed by glycine hydroxymethyltransferase: Cphamn1_0630.
* 2-Phospho-D-glycerate <=> Phosphoenolpyruvate. 2-Phospho-D-glycerate <=> Phosphoenolpyruvate + H2O (R00658, EC 4.2.1.11). Catalysed by enolase 1/2/3: Cphamn1_0309.
* Acetate <=> Acetyl-CoA. ATP + Acetate + CoA <=> AMP + Diphosphate + Acetyl-CoA (R00235, EC 6.2.1.1). Catalysed by acetyl-CoA synthetase: Cphamn1_0550.
* 10-Formyltetrahydrofolate <=> 5,10-Methenyltetrahydrofolate. 5,10-Methenyltetrahydrofolate + H2O <=> 10-Formyltetrahydrofolate + H+ (R01655, EC 3.5.4.9). Catalysed by methylenetetrahydrofolate dehydrogenase (NADP+) / methenyltetrahydrofolate cyclohydrolase: Cphamn1_1442.
* 5,10-Methenyltetrahydrofolate <=> 5,10-Methylenetetrahydrofolate. 5,10-Methylenetetrahydrofolate + NADP+ <=> 5,10-Methenyltetrahydrofolate + NADPH (R01220, EC 1.5.1.5). Catalysed by methylenetetrahydrofolate dehydrogenase (NADP+) / methenyltetrahydrofolate cyclohydrolase: Cphamn1_1442.
* 5,10-Methylenetetrahydrofolate <=> 5-Methyltetrahydrofolate. 5-Methyltetrahydrofolate + NAD+ <=> 5,10-Methylenetetrahydrofolate + NADH + H+ (R07168, EC 1.5.1.54). Catalysed by methylenetetrahydrofolate reductase (NADH): Cphamn1_0977.
* (2R)-3-Sulfolactate <=> 3-Sulfopyruvate. (2R)-3-Sulfolactate + NAD+ <=> 3-Sulfopyruvate + NADH + H+ (R07136, EC 1.1.1.37). Catalysed by malate dehydrogenase: Cphamn1_0832.
* L-Aspartate <=> 4-Phospho-L-aspartate. ATP + L-Aspartate <=> ADP + 4-Phospho-L-aspartate (R00480, EC 2.7.2.4). Catalysed by aspartate kinase: Cphamn1_2445; bifunctional aspartokinase / homoserine dehydrogenase 1: Cphamn1_0299.
* 4-Phospho-L-aspartate <=> L-Aspartate 4-semialdehyde. L-Aspartate 4-semialdehyde + Orthophosphate + NADP+ <=> 4-Phospho-L-aspartate + NADPH + H+ (R02291, EC 1.2.1.11). Catalysed by aspartate-semialdehyde dehydrogenase: Cphamn1_2183.
* D-Fructose 6-phosphate <=> D-Fructose 1,6-bisphosphate. ATP + D-Fructose 6-phosphate <=> ADP + D-Fructose 1,6-bisphosphate (R00756, EC 2.7.1.11). Catalysed by 6-phosphofructokinase 1: Cphamn1_0608.
* Adenylyl sulfate <=> 3'-Phosphoadenylyl sulfate. ATP + Adenylyl sulfate <=> ADP + 3'-Phosphoadenylyl sulfate (R00509, EC 2.7.1.25). Catalysed by adenylylsulfate kinase: Cphamn1_1909.
* Hydrogen sulfide <=> Sulfur. Hydrogen sulfide + 2 Ferricytochrome c <=> Sulfur + 2 Ferrocytochrome c + 2 H+ (R09499, EC 1.8.2.3). Catalysed by sulfide dehydrogenase [flavocytochrome c] flavoprotein chain: Cphamn1_0010; cytochrome subunit of sulfide dehydrogenase: Cphamn1_0009.
* (Z)-But-2-ene-1,2,3-tricarboxylate <=> (2S,3R)-3-Hydroxybutane-1,2,3-tricarboxylate. (2S,3R)-3-Hydroxybutane-1,2,3-tricarboxylate <=> (Z)-But-2-ene-1,2,3-tricarboxylate + H2O (R04425, EC 4.2.1.99). Catalysed by aconitate hydratase 2 / 2-methylisocitrate dehydratase: Cphamn1_1817; aconitate hydratase A / 2-methylisocitrate dehydratase: Cphamn1_2466.
* Acetaldehyde <=> Acetate. Acetaldehyde + NAD+ + H2O <=> Acetate + NADH + H+ (R00710, EC 1.2.1.3). Catalysed by aldehyde dehydrogenase (NAD+): Cphamn1_2121.
* Acetylene <=> Ethylene. Acetylene + Reduced ferredoxin + 2 H+ + ATP + H2O <=> Ethylene + Oxidized ferredoxin + ADP + Orthophosphate (R05496, EC 1.18.6.1). Catalysed by nitrogenase molybdenum-iron protein alpha chain: Cphamn1_1754; nitrogenase iron protein NifH: Cphamn1_1751; nitrogenase molybdenum-iron protein beta chain: Cphamn1_1755.
* Pyruvate <=> Acetyl-CoA. Pyruvate + CoA + NAD+ <=> Acetyl-CoA + CO2 + NADH + H+ (R00209, EC 1.2.1.104). Catalysed by dihydrolipoyl dehydrogenase: Cphamn1_1045.
* Succinate semialdehyde <=> Succinate. Succinate semialdehyde + NAD+ + H2O <=> Succinate + NADH + H+ (R00713, EC 1.2.1.16). Catalysed by succinate-semialdehyde dehydrogenase / glutarate-semialdehyde dehydrogenase: Cphamn1_2056.
* Succinate semialdehyde <=> Succinate. Succinate semialdehyde + NADP+ + H2O <=> Succinate + NADPH + H+ (R00714, EC 1.2.1.16, 1.2.1.79). Catalysed by succinate-semialdehyde dehydrogenase / glutarate-semialdehyde dehydrogenase: Cphamn1_2056.
* Oxaloacetate <=> Phosphoenolpyruvate. GTP + Oxaloacetate <=> GDP + Phosphoenolpyruvate + CO2 (R00431, EC 4.1.1.32). Catalysed by phosphoenolpyruvate carboxykinase (GTP): Cphamn1_0033.
* Oxaloacetate <=> Phosphoenolpyruvate. ITP + Oxaloacetate <=> IDP + Phosphoenolpyruvate + CO2 (R00726, EC 4.1.1.32). Catalysed by phosphoenolpyruvate carboxykinase (GTP): Cphamn1_0033.
* L-Glutamate <=> L-Glutamine. 2 L-Glutamate + NADP+ <=> L-Glutamine + 2-Oxoglutarate + NADPH + H+ (R00114, EC 1.4.1.13). Catalysed by glutamate synthase (NADPH) large chain: Cphamn1_0672; glutamate synthase (NADPH) small chain: Cphamn1_0455, Cphamn1_0673.
* 2-Oxoglutarate <=> Succinyl-CoA. 2-Oxoglutarate + CoA + NAD+ <=> Succinyl-CoA + CO2 + NADH + H+ (R08549, EC 1.2.1.105). Catalysed by dihydrolipoyl dehydrogenase: Cphamn1_1045.
* L-Glutamate <=> L-Glutamyl-tRNA(Glu). tRNA(Glu) + L-Glutamate + ATP <=> L-Glutamyl-tRNA(Glu) + Diphosphate + AMP (R05578, EC 6.1.1.17). Catalysed by glutamyl-tRNA synthetase: Cphamn1_1989.
* L-Glutamyl-tRNA(Glu) <=> (S)-4-Amino-5-oxopentanoate. L-Glutamyl-tRNA(Glu) + NADPH + H+ <=> (S)-4-Amino-5-oxopentanoate + tRNA(Glu) + NADP+ (R04109, EC 1.2.1.70). Catalysed by glutamyl-tRNA reductase: Cphamn1_0934.
* (S)-4-Amino-5-oxopentanoate <=> 5-Aminolevulinate. 5-Aminolevulinate <=> (S)-4-Amino-5-oxopentanoate (R02272, EC 5.4.3.8). Catalysed by glutamate-1-semialdehyde 2,1-aminomutase: Cphamn1_0202.
* 5-Aminolevulinate <=> Porphobilinogen. 2 5-Aminolevulinate <=> Porphobilinogen + 2 H2O (R00036, EC 4.2.1.24). Catalysed by porphobilinogen synthase: Cphamn1_0923.
* Porphobilinogen <=> Hydroxymethylbilane. 4 Porphobilinogen + H2O <=> Hydroxymethylbilane + 4 Ammonia (R00084, EC 2.5.1.61). Catalysed by hydroxymethylbilane synthase: Cphamn1_0933.
* Hydroxymethylbilane <=> Uroporphyrinogen III. Hydroxymethylbilane <=> Uroporphyrinogen III + H2O (R03165, EC 4.2.1.75). Catalysed by uroporphyrinogen-III synthase: Cphamn1_0932; uroporphyrinogen III methyltransferase / synthase: Cphamn1_1843.
* Uroporphyrinogen III <=> Precorrin 2. 2 S-Adenosyl-L-methionine + Uroporphyrinogen III <=> 2 S-Adenosyl-L-homocysteine + Precorrin 2 (R03194, EC 2.1.1.107). Catalysed by uroporphyrinogen III methyltransferase / synthase: Cphamn1_1843.
* 3-Phospho-D-glycerate <=> 3-Phosphonooxypyruvate. 3-Phospho-D-glycerate + NAD+ <=> 3-Phosphonooxypyruvate + NADH + H+ (R01513, EC 1.1.1.95). Catalysed by D-3-phosphoglycerate dehydrogenase / 2-oxoglutarate reductase: Cphamn1_1569.
* D-Ribose 5-phosphate <=> 5-Phospho-alpha-D-ribose 1-diphosphate. ATP + D-Ribose 5-phosphate <=> AMP + 5-Phospho-alpha-D-ribose 1-diphosphate (R01049, EC 2.7.6.1). Catalysed by ribose-phosphate pyrophosphokinase: Cphamn1_0985.
* Glutaconyl-1-CoA <=> Crotonoyl-CoA. Glutaconyl-1-CoA <=> Crotonoyl-CoA + CO2 (R03028, EC 1.3.8.6, 7.2.4.5). Catalysed by carboxybiotin decarboxylase: Cphamn1_1201.
* L-Serine <=> O-Acetyl-L-serine. L-Serine + Acetyl-CoA <=> O-Acetyl-L-serine + CoA (R00586, EC 2.3.1.30). Catalysed by serine O-acetyltransferase: Cphamn1_0921.
* Hydrogen sulfide + O-Acetyl-L-serine <=> Acetate + L-Cysteine. O-Acetyl-L-serine + Hydrogen sulfide <=> L-Cysteine + Acetate (R00897, EC 2.5.1.47). Catalysed by cysteine synthase: Cphamn1_0642, Cphamn1_2233.
* L-Serine <=> 5,10-Methylenetetrahydromethanopterin. L-Serine + 5,6,7,8-Tetrahydromethanopterin <=> 5,10-Methylenetetrahydromethanopterin + Glycine + H2O (R09099, EC 2.1.2.1). Catalysed by glycine hydroxymethyltransferase: Cphamn1_0630.
* 2-Phospho-D-glycerate <=> 3-Phospho-D-glycerate (R01518, EC 5.4.2.11). Catalysed by 2,3-bisphosphoglycerate-dependent phosphoglycerate mutase: Cphamn1_0671.
* alpha-D-Glucose 6-phosphate <=> beta-D-Fructose 6-phosphate (R02740, EC 5.3.1.9). Catalysed by glucose-6-phosphate isomerase: Cphamn1_1140.
* Formate <=> CO2. Formate + NAD+ <=> H+ + CO2 + NADH (R00519, EC 1.17.1.9). Catalysed by formate dehydrogenase major subunit: Cphamn1_0473.
* Methylamine <=> N-Methyl-L-glutamate. Methylamine + L-Glutamate <=> Ammonia + N-Methyl-L-glutamate (R01586, EC 2.1.1.21). Catalysed by methylamine---glutamate N-methyltransferase subunit C: Cphamn1_2315, Cphamn1_2461.
* L-Aspartate 4-semialdehyde <=> (2S,4S)-4-Hydroxy-2,3,4,5-tetrahydrodipicolinate. L-Aspartate 4-semialdehyde + Pyruvate <=> (2S,4S)-4-Hydroxy-2,3,4,5-tetrahydrodipicolinate + H2O (R10147, EC 4.3.3.7). Catalysed by 4-hydroxy-tetrahydrodipicolinate synthase: Cphamn1_0593.
* Ammonia <=> L-Glutamine. ATP + L-Glutamate + Ammonia <=> ADP + Orthophosphate + L-Glutamine (R00253, EC 6.3.1.2). Catalysed by glutamine synthetase: Cphamn1_0953.
* 3'-Phosphoadenylyl sulfate <=> Adenylyl sulfate. 3'-Phosphoadenylyl sulfate + H2O <=> Adenylyl sulfate + Orthophosphate (R00508, EC 3.1.3.7). Catalysed by 3'(2'), 5'-bisphosphate nucleotidase: Cphamn1_1898; bifunctional oligoribonuclease and PAP phosphatase NrnA: Cphamn1_1275.
* Hydrogen sulfide <=> Polysulfide. n Hydrogen sulfide + n Quinone <=> Polysulfide + n Hydroquinone (R10152, EC 1.8.5.4). Catalysed by sulfide:quinone oxidoreductase: Cphamn1_1554, Cphamn1_2428.
* Nitrogen <=> Ammonia. 16 ATP + Nitrogen + 8 Reduced ferredoxin + 8 H+ + 16 H2O <=> 16 Orthophosphate + 16 ADP + 8 Oxidized ferredoxin + 2 Ammonia + Hydrogen (R05185, EC 1.18.6.1). Catalysed by nitrogenase molybdenum-iron protein alpha chain: Cphamn1_1754; nitrogenase iron protein NifH: Cphamn1_1751; nitrogenase molybdenum-iron protein beta chain: Cphamn1_1755.
* Thiosulfate <=> Hydrogen sulfide. Thiosulfate + Menaquinol <=> Sulfite + Hydrogen sulfide + Menaquinone (R10149, EC 1.8.5.5). Catalysed by thiosulfate reductase / polysulfide reductase chain A: Cphamn1_2386.
* UDP-glucose <=> UDP-glucuronate. UDP-glucose + H2O + 2 NAD+ <=> UDP-glucuronate + 2 NADH + 2 H+ (R00286, EC 1.1.1.22). Catalysed by UDPglucose 6-dehydrogenase: Cphamn1_1280.
* Trithionate <=> HSO3-. Trithionate + HO- + NAD+ + 2 H2O <=> 3 HSO3- + NADH + H+ (R00295, EC 1.8.1.22). Catalysed by dissimilatory sulfite reductase alpha subunit: Cphamn1_1857; dissimilatory sulfite reductase beta subunit: Cphamn1_1856; dissimilatory sulfite reductase flavoprotein subunit: Cphamn1_1855.
* O-Phospho-L-serine <=> L-Serine. O-Phospho-L-serine + H2O <=> L-Serine + Orthophosphate (R00582, EC 3.1.3.3). Catalysed by phosphoserine phosphatase: Cphamn1_0341.
* Ethanol <=> Acetaldehyde. Ethanol + NAD+ <=> Acetaldehyde + NADH + H+ (R00754, EC 1.1.1.1). Catalysed by alcohol dehydrogenase, propanol-preferring: Cphamn1_1084.
* D-Fructose 1-phosphate <=> Glycerone phosphate. D-Fructose 1-phosphate <=> Glycerone phosphate + D-Glyceraldehyde (R02568, EC 4.1.2.13). Catalysed by fructose-bisphosphate aldolase, class II: Cphamn1_1325.
* beta-D-Glucose <=> beta-D-Glucose 6-phosphate. ATP + beta-D-Glucose <=> ADP + beta-D-Glucose 6-phosphate (R01600, EC 2.7.1.2). Catalysed by glucokinase: Cphamn1_2241.
* alpha-D-Glucose <=> alpha-D-Glucose 6-phosphate. ATP + alpha-D-Glucose <=> ADP + alpha-D-Glucose 6-phosphate (R01786, EC 2.7.1.2). Catalysed by glucokinase: Cphamn1_2241.
* D-Glucose 1-phosphate <=> alpha-D-Glucose 6-phosphate (R00959, EC 5.4.2.2). Catalysed by phosphoglucomutase: Cphamn1_1187.
* Benzoyl phosphate <=> Benzoate. Benzoyl phosphate + H2O <=> Benzoate + Orthophosphate (R01421, EC 3.6.1.7). Catalysed by acylphosphatase: Cphamn1_0099.
* L-Homoserine <=> O-Phospho-L-homoserine. ATP + L-Homoserine <=> ADP + O-Phospho-L-homoserine (R01771, EC 2.7.1.39). Catalysed by homoserine kinase: Cphamn1_0296.
* O-Phospho-L-homoserine <=> L-Threonine. O-Phospho-L-homoserine + H2O <=> L-Threonine + Orthophosphate (R01466, EC 4.2.3.1). Catalysed by threonine synthase: Cphamn1_0295.
* L-Homoserine <=> L-Aspartate 4-semialdehyde. L-Homoserine + NAD+ <=> L-Aspartate 4-semialdehyde + NADH + H+ (R01773, EC 1.1.1.3). Catalysed by bifunctional aspartokinase / homoserine dehydrogenase 1: Cphamn1_0299.
* L-Homoserine <=> L-Aspartate 4-semialdehyde. L-Homoserine + NADP+ <=> L-Aspartate 4-semialdehyde + NADPH + H+ (R01775, EC 1.1.1.3). Catalysed by bifunctional aspartokinase / homoserine dehydrogenase 1: Cphamn1_0299.
* L-Homoserine <=> O-Succinyl-L-homoserine. Succinyl-CoA + L-Homoserine <=> CoA + O-Succinyl-L-homoserine (R01777, EC 2.3.1.46). Catalysed by homoserine O-acetyltransferase/O-succinyltransferase: Cphamn1_0820.
* LL-2,6-Diaminoheptanedioate <=> meso-2,6-Diaminoheptanedioate (R02735, EC 5.1.1.7). Catalysed by diaminopimelate epimerase: Cphamn1_0304.
* meso-2,6-Diaminoheptanedioate <=> L-Lysine. meso-2,6-Diaminoheptanedioate <=> L-Lysine + CO2 (R00451, EC 4.1.1.20). Catalysed by diaminopimelate decarboxylase: Cphamn1_0976.
* D-Fructose <=> D-Fructose 1-phosphate. Protein N(pi)-phospho-L-histidine + D-Fructose <=> Protein histidine + D-Fructose 1-phosphate (R03232, EC 2.7.1.202). Catalysed by fructose PTS system EIIA component: Cphamn1_0396.
* D-Allose 6-phosphate <=> D-Allulose 6-phosphate (R09030, EC 5.3.1.6). Catalysed by ribose 5-phosphate isomerase B: Cphamn1_1322.
* O-Phospho-L-serine <=> 3-Phosphonooxypyruvate. O-Phospho-L-serine + 2-Oxoglutarate <=> 3-Phosphonooxypyruvate + L-Glutamate (R04173, EC 2.6.1.52). Catalysed by phosphoserine aminotransferase: Cphamn1_1568.
* 2,3,4,5-Tetrahydrodipicolinate <=> (2S,4S)-4-Hydroxy-2,3,4,5-tetrahydrodipicolinate. 2,3,4,5-Tetrahydrodipicolinate + NAD+ + H2O <=> (2S,4S)-4-Hydroxy-2,3,4,5-tetrahydrodipicolinate + NADH + H+ (R04198, EC 1.17.1.8). Catalysed by 4-hydroxy-tetrahydrodipicolinate reductase: Cphamn1_2084.
* 2,3,4,5-Tetrahydrodipicolinate <=> (2S,4S)-4-Hydroxy-2,3,4,5-tetrahydrodipicolinate. 2,3,4,5-Tetrahydrodipicolinate + NADP+ + H2O <=> (2S,4S)-4-Hydroxy-2,3,4,5-tetrahydrodipicolinate + NADPH + H+ (R04199, EC 1.17.1.8). Catalysed by 4-hydroxy-tetrahydrodipicolinate reductase: Cphamn1_2084.
* 2,3,4,5-Tetrahydrodipicolinate <=> N-Succinyl-2-L-amino-6-oxoheptanedioate. Succinyl-CoA + 2,3,4,5-Tetrahydrodipicolinate + H2O <=> CoA + N-Succinyl-2-L-amino-6-oxoheptanedioate (R04365, EC 2.3.1.117). Catalysed by 2,3,4,5-tetrahydropyridine-2,6-dicarboxylate N-succinyltransferase: Cphamn1_0020.
* N-Succinyl-LL-2,6-diaminoheptanedioate <=> N-Succinyl-2-L-amino-6-oxoheptanedioate. N-Succinyl-LL-2,6-diaminoheptanedioate + 2-Oxoglutarate <=> N-Succinyl-2-L-amino-6-oxoheptanedioate + L-Glutamate (R04475, EC 2.6.1.17). Catalysed by acetylornithine/N-succinyldiaminopimelate aminotransferase: Cphamn1_0638.
* Chloroacetaldehyde <=> Chloroacetic acid. Chloroacetaldehyde + NAD+ + H2O <=> Chloroacetic acid + NADH + H+ (R05286, EC 1.2.1.3). Catalysed by aldehyde dehydrogenase (NAD+): Cphamn1_2121.
* Chloroacetic acid <=> Glycolate. Chloroacetic acid + H2O <=> Glycolate + Hydrochloric acid (R05287, EC 3.8.1.2). Catalysed by 2-haloacid dehalogenase: Cphamn1_2254.
* trans-3-Chloro-2-propene-1-ol <=> trans-3-Chloroallyl aldehyde. trans-3-Chloro-2-propene-1-ol + NAD+ <=> trans-3-Chloroallyl aldehyde + NADH + H+ (R05233, EC 1.1.1.1). Catalysed by alcohol dehydrogenase, propanol-preferring: Cphamn1_1084.
* trans-3-Chloroallyl aldehyde <=> trans-3-Chloroacrylic acid. trans-3-Chloroallyl aldehyde + H2O <=> trans-3-Chloroacrylic acid + 2 H+ (R05237, EC 1.2.1.3). Catalysed by aldehyde dehydrogenase (NAD+): Cphamn1_2121.
* cis-3-Chloro-2-propene-1-ol <=> cis-3-Chloroallyl aldehyde. cis-3-Chloro-2-propene-1-ol + NAD+ <=> cis-3-Chloroallyl aldehyde + NADH + H+ (R05234, EC 1.1.1.1). Catalysed by alcohol dehydrogenase, propanol-preferring: Cphamn1_1084.
* cis-3-Chloroallyl aldehyde <=> cis-3-Chloroacrylic acid. cis-3-Chloroallyl aldehyde + H2O <=> cis-3-Chloroacrylic acid + 2 H+ (R05238, EC 1.2.1.3). Catalysed by aldehyde dehydrogenase (NAD+): Cphamn1_2121.
* 1-Hydroxymethylnaphthalene <=> 1-Naphthaldehyde. 1-Hydroxymethylnaphthalene + NAD+ <=> 1-Naphthaldehyde + NADH + H+ (R06917, EC 1.1.1.1). Catalysed by alcohol dehydrogenase, propanol-preferring: Cphamn1_1084.
* (2-Naphthyl)methanol <=> 2-Naphthaldehyde. (2-Naphthyl)methanol + NAD+ <=> 2-Naphthaldehyde + NADH + H+ (R06927, EC 1.1.1.1). Catalysed by alcohol dehydrogenase, propanol-preferring: Cphamn1_1084.
* Phenylacetonitrile <=> Phenylacetic acid. Phenylacetonitrile + 2 H2O <=> Phenylacetic acid + Ammonia (R07855, EC 3.5.5.1). Catalysed by nitrilase: Cphamn1_1310.
* Benzonitrile <=> Benzoate. Benzonitrile + 2 H2O <=> Benzoate + Ammonia (R05591, EC 3.5.5.1). Catalysed by nitrilase: Cphamn1_1310.
* Trinitrotoluene <=> 4-Hydroxylamino-2,6-dinitrotoluene. Trinitrotoluene + 2 NADPH + 2 H+ <=> 4-Hydroxylamino-2,6-dinitrotoluene + 2 NADP+ + H2O (R08014, EC 1.-.-.-). Catalysed by N-ethylmaleimide reductase: Cphamn1_2082.
* 2,4-Diamino-6-nitrotoluene <=> 2,4-Diamino-6-hydroxylaminotoluene (R08034, EC 1.12.99.6). Catalysed by hydrogenase large subunit: Cphamn1_1592; hydrogenase small subunit: Cphamn1_1593.
* 2,4-Diamino-6-hydroxylaminotoluene <=> 2,4,6-Triaminotoluene (R08035, EC 1.8.1.22). Catalysed by dissimilatory sulfite reductase alpha subunit: Cphamn1_1857; dissimilatory sulfite reductase beta subunit: Cphamn1_1856; dissimilatory sulfite reductase flavoprotein subunit: Cphamn1_1855.
* Trinitrotoluene <=> 4-Hydroxylamino-2,6-dinitrotoluene. Trinitrotoluene + 2 NADH + 2 H+ <=> 4-Hydroxylamino-2,6-dinitrotoluene + 2 NAD+ + H2O (R08017, EC 1.-.-.-). Catalysed by N-ethylmaleimide reductase: Cphamn1_2082.
* Trinitrotoluene <=> 2-Hydroxylamino-4,6-dinitrotoluene. Trinitrotoluene + 2 NADH + 2 H+ <=> 2-Hydroxylamino-4,6-dinitrotoluene + 2 NAD+ + H2O (R08042, EC 1.-.-.-). Catalysed by N-ethylmaleimide reductase: Cphamn1_2082.

Other genes on the map
* Cphamn1_2403: Cupin 2 conserved barrel domain protein [K26933; EC 4.2.99.25]
* Cphamn1_2080: protein of unknown function DUF849 [K27848; EC 2.3.1.318]

Modules complete in this genome
* Pentose phosphate pathway (Pentose phosphate cycle) (M00004)
* Pentose phosphate pathway, oxidative phase, glucose-6P => ribulose-5P (M00006)
* Pentose phosphate pathway, non-oxidative phase, fructose-6P => ribose-5P (M00007)
* Reductive citrate cycle (Arnon-Buchanan cycle) (M00173)
* Dissimilatory sulfate reduction, sulfate => H2S (M00596)
* CAM (Crassulacean acid metabolism), dark (M00168)
* Nitrogen fixation, nitrogen => ammonia (M00175)
* Sulfide oxidation, sulfide => sulfur (M00985)
